EMBL GEMs Corynebacterium falsenii 355 CFAL: Nucleotide Salvage Pathway
Organism: Corynebacterium falsenii 355 CFAL
69 reactions and 34 genes.
The model file names no subsystems; reactions are grouped by the subsystem or pathway that their identifiers have in BiGG, VMH, KEGG or MetaCyc, so a group may be only a fragment of its pathway.

1. Adenosine deaminase, EC 3.5.4.4
   Adenosine + H+ + H2O => Inosine + Ammonium  (cytosol)
   Genes: WP_048738571.1

2. Inosine hydrolase, EC 3.2.2.8
   H2O + Inosine => Hypoxanthine + D-Ribose  (cytosol)
   Genes: WP_048737701.1

3. Hypoxanthine phosphoribosyltransferase (Hypoxanthine), EC 2.4.2.8
   Hypoxanthine + 5-Phospho-alpha-D-ribose 1-diphosphate => IMP + Diphosphate  (cytosol)
   Genes: WP_048737626.1

4. Purine-nucleoside phosphorylase (Inosine), EC 2.4.2.15
   Inosine + Phosphate <=> Hypoxanthine + Alpha-D-Ribose 1-phosphate  (cytosol)
   Genes: WP_048739020.1

5. Purine-nucleoside phosphorylase (Deoxyinosine), EC 2.4.2.4
   Deoxyinosine + Phosphate <=> 2-Deoxy-D-ribose 1-phosphate + Hypoxanthine  (cytosol)
   Genes: WP_048739020.1

6. Purine-nucleoside phosphorylase (Deoxyadenosine), EC 2.4.2.1
   Deoxyadenosine + Phosphate <=> 2-Deoxy-D-ribose 1-phosphate + Adenine  (cytosol)
   Genes: WP_048739020.1

7. Purine-nucleoside phosphorylase (Deoxyguanosine), EC 2.4.2.4
   Deoxyguanosine + Phosphate <=> 2-Deoxy-D-ribose 1-phosphate + Guanine  (cytosol)
   Genes: WP_048739020.1

8. Guanine deaminase, EC 3.5.4.3
   Guanine + H+ + H2O => Ammonium + Xanthine  (cytosol)

9. Purine-nucleoside phosphorylase (Xanthosine), EC 2.4.2.1
   Phosphate + Xanthosine <=> Alpha-D-Ribose 1-phosphate + Xanthine  (cytosol)
   Genes: WP_048739020.1

10. Purine-nucleoside phosphorylase (Adenosine), EC 2.4.2.1
   Adenosine + Phosphate <=> Adenine + Alpha-D-Ribose 1-phosphate  (cytosol)
   Genes: WP_048739020.1

11. Adenine phosphoribosyltransferase, EC 2.4.2.8
   Adenine + 5-Phospho-alpha-D-ribose 1-diphosphate => AMP + Diphosphate  (cytosol)
   Genes: WP_048738063.1

12. Purine-nucleoside phosphorylase (Guanosine), EC 2.4.2.15
   Guanosine + Phosphate <=> Guanine + Alpha-D-Ribose 1-phosphate  (cytosol)
   Genes: WP_048739020.1

13. Pyrimidine-nucleoside phosphorylase (uracil), EC 2.4.2.3
   Phosphate + Uridine <=> Alpha-D-Ribose 1-phosphate + Uracil  (cytosol)

14. Uracil phosphoribosyltransferase, EC 2.4.2.9
   5-Phospho-alpha-D-ribose 1-diphosphate + Uracil => Diphosphate + UMP  (cytosol)
   Genes: WP_048738033.1 or WP_048738563.1

15. UMP kinase, EC 2.7.4.4
   ATP + UMP <=> ADP + UDP  (cytosol)
   Genes: WP_048737832.1 or WP_082150119.1

16. Adenylate kinase, EC 2.7.4.3
   AMP + ATP <=> 2 ADP  (cytosol)
   Genes: WP_048738638.1

17. Adentylate kinase (GTP), EC 2.7.4.4
   AMP + GTP <=> ADP + GDP  (cytosol)
   Genes: WP_048738638.1

18. Adenylate cyclase, EC 4.6.1.1
   ATP => CAMP + Diphosphate  (cytosol)
   Genes: WP_048738768.1

19. 3',5'-cyclic-nucleotide phosphodiesterase, EC 3.1.4.53
   CAMP + H2O => AMP + H+  (cytosol)

20. Ap4A synthetase, EC 2.7.7
   2 ATP + H+ => P1,P4-Bis(5'-adenosyl) tetraphosphate + Diphosphate  (cytosol)
   Genes: WP_048737615.1

21. Ap4A hydrolase, EC 3.6.1.41
   P1,P4-Bis(5'-adenosyl) tetraphosphate + H2O => 2 ADP + 2 H+  (cytosol)

22. ATP amine hydrolysis (spontaneous), EC 3.5.4.18
   ATP + H+ + H2O => ITP + Ammonium  (cytosol)
   Genes: none (spontaneous)

23. Adentylate kinase (ITP)
   AMP + ITP <=> ADP + IDP  (cytosol)
   Genes: WP_048738638.1

24. Nucleoside-triphosphatase (ITP), EC 3.6.1.5
   H2O + ITP => H+ + IDP + Phosphate  (cytosol)
   Genes: WP_048738511.1

25. Nucleoside triphosphate pyrophosphorylase (itp), EC 3.6.1.8
   H2O + ITP => H+ + IMP + Diphosphate  (cytosol)
   Genes: WP_048736506.1 or WP_048738421.1

26. Cytosine deaminase, EC 3.5.4.1
   Cytosine + H+ + H2O => Ammonium + Uracil  (cytosol)
   Genes: WP_048739114.1

27. Cytidylate kinase (CMP), EC 2.7.4.25
   ATP + CMP <=> ADP + CDP  (cytosol)
   Genes: WP_048737832.1

28. Nucleoside-diphosphate kinase (ATP:CDP), EC 2.7.4.6
   ATP + CDP <=> ADP + CTP  (cytosol)
   Genes: WP_048736612.1

29. Nucleoside-triphosphatase (CTP), EC 3.6.1.5
   CTP + H2O => CDP + H+ + Phosphate  (cytosol)
   Genes: WP_048738511.1

30. Ribonucleoside-diphosphate reductase (CDP), EC 1.17.4.1
   CDP + Reduced thioredoxin => DCDP + H2O + Oxidized thioredoxin  (cytosol)
   Genes: WP_048737298.1 or (WP_048736495.1 and WP_082149951.1)

31. Cytidylate kinase (dCMP), EC 2.7.4.25
   ATP + DCMP <=> ADP + DCDP  (cytosol)
   Genes: WP_048737832.1

32. Nucleoside-diphosphate kinase (ATP:dCDP), EC 2.7.4.6
   ATP + DCDP <=> ADP + DCTP  (cytosol)
   Genes: WP_048736612.1

33. DCTP deaminase, EC 3.5.4.13
   DCTP + H+ + H2O => DUTP + Ammonium  (cytosol)
   Genes: WP_048737041.1

34. DUTP diphosphatase, EC 3.6.1.23
   DUTP + H2O => DUMP + H+ + Diphosphate  (cytosol)
   Genes: WP_048738109.1 or WP_048738421.1

35. Thymidylate synthase, EC 2.1.1.45
   DUMP + 5,10-Methylenetetrahydrofolate => 7,8-Dihydrofolate + DTMP  (cytosol)
   Genes: WP_048736466.1 or WP_048737410.1 or WP_048738170.1

36. DTMP kinase, EC 2.7.4.9
   ATP + DTMP <=> ADP + DTDP  (cytosol)
   Genes: WP_048738524.1

37. Nucleoside-diphosphate kinase (ATP:dTDP), EC 2.7.4.6
   ATP + DTDP <=> ADP + DTTP  (cytosol)
   Genes: WP_048736612.1

38. Nucleoside triphosphate pyrophosphorylase (dttp), EC 3.6.1.19
   DTTP + H2O => DTMP + H+ + Diphosphate  (cytosol)
   Genes: WP_048738421.1

39. Nucleoside-diphosphate kinase (ATP:dUDP), EC 2.7.4.6
   ATP + DUDP <=> ADP + DUTP  (cytosol)
   Genes: WP_048736612.1

40. Nucleoside triphosphate pyrophosphorylase (dctp), EC 3.6.1.65
   DCTP + H2O => DCMP + H+ + Diphosphate  (cytosol)
   Genes: WP_048738260.1 or WP_048738421.1

41. Nucleoside triphosphate pyrophosphorylase (ctp), EC 3.6.1.8
   CTP + H2O => CMP + H+ + Diphosphate  (cytosol)
   Genes: WP_048738260.1 or WP_048738421.1

42. Ribonucleoside triphosphate reductase  CTP, EC 1.17.4.2
   CTP + Reduced thioredoxin => DCTP + H2O + Oxidized thioredoxin  (cytosol)
   Genes: WP_048737249.1

43. GTP diphosphohydrolase, EC 3.6.1.5
   GTP + 2 H2O => GMP + 2 H+ + 2 Phosphate  (cytosol)
   Genes: WP_048738062.1

44. Guanylate kinase (GMP:ATP), EC 2.7.4.8
   ATP + GMP <=> ADP + GDP  (cytosol)
   Genes: WP_048738022.1

45. GTP amine hydrolysis (spontaneous)
   GTP + H+ + H2O => Ammonium + XTP  (cytosol)
   Genes: none (spontaneous)

46. Nucleoside triphosphate pyrophosphorylase (xtp), EC 3.6.1.66
   H2O + XTP => H+ + Diphosphate + Xanthosine 5'-phosphate  (cytosol)
   Genes: WP_048736506.1

47. Nucleoside-diphosphate kinase (ATP:GDP), EC 2.7.4.6
   ATP + GDP <=> ADP + GTP  (cytosol)
   Genes: WP_048736612.1

48. Nucleoside-diphosphate kinase (ATP:UDP), EC 2.7.4.6
   ATP + UDP <=> ADP + UTP  (cytosol)
   Genes: WP_048736612.1

49. Nucleoside triphosphate pyrophosphorylase (utp), EC 3.6.1.8
   H2O + UTP => H+ + Diphosphate + UMP  (cytosol)
   Genes: WP_048738421.1

50. Ribonucleoside triphosphate reductase  UTP, EC 1.17.4.2
   Reduced thioredoxin + UTP => DUTP + H2O + Oxidized thioredoxin  (cytosol)
   Genes: WP_048737249.1

51. Nicotinate-nucleotide adenylyltransferase, EC 2.7.7.18
   ATP + H+ + Nicotinate D-ribonucleotide <=> Deamino-NAD+ + Diphosphate  (cytosol)
   Genes: WP_082149998.1

52. Nucleoside-triphosphatase (GTP), EC 3.6.5.6
   GTP + H2O => GDP + H+ + Phosphate  (cytosol)
   Genes: WP_048738511.1

53. Nucleoside triphosphate pyrophosphorylase (gtp), EC 3.6.1.8
   GTP + H2O => GMP + H+ + Diphosphate  (cytosol)
   Genes: WP_048738295.1 or WP_048738421.1

54. Nucleoside triphosphate pyrophosphorylase (atp), EC 3.6.1.8
   ATP + H2O => AMP + H+ + Diphosphate  (cytosol)
   Genes: WP_048738421.1

55. Nucleoside triphosphate tripolyhydrolase
   GTP + H2O => Guanosine + Inorganic triphosphate  (cytosol)
   Genes: WP_048736674.1

56. Ribonucleoside-diphosphate reductase (ADP), EC 1.17.4.1
   ADP + Reduced thioredoxin => DADP + H2O + Oxidized thioredoxin  (cytosol)
   Genes: WP_048737298.1

57. Deoxyadenylate kinase, EC 2.7.4.3
   ATP + DAMP <=> ADP + DADP  (cytosol)
   Genes: WP_048737455.1

58. Nucleoside-diphosphate kinase (ATP:dADP), EC 2.7.4.6
   ATP + DADP <=> ADP + DATP  (cytosol)
   Genes: WP_048736612.1

59. Nucleoside triphosphate pyrophosphorylase (datp), EC 3.6.1.19
   DATP + H2O => DAMP + H+ + Diphosphate  (cytosol)
   Genes: WP_048738421.1

60. 5'-nucleotidase (dAMP), EC 3.1.3.89
   DAMP + H2O => Deoxyadenosine + Phosphate  (cytosol)

61. Deoxyadenosine deaminase, EC 3.5.4.4
   Deoxyadenosine + H+ + H2O => Deoxyinosine + Ammonium  (cytosol)

62. Ribonucleoside-diphosphate reductase (GDP), EC 1.17.4.1
   GDP + Reduced thioredoxin => DGDP + H2O + Oxidized thioredoxin  (cytosol)
   Genes: WP_048737298.1 or (WP_048736495.1 and WP_082149951.1)

63. Deoxyguanylate kinase (dGMP:ATP), EC 2.7.4.8
   ATP + DGMP <=> ADP + DGDP  (cytosol)
   Genes: WP_048738022.1

64. Nucleoside-diphosphate kinase (ATP:dGDP), EC 2.7.4.6
   ATP + DGDP <=> ADP + DGTP  (cytosol)
   Genes: WP_048736612.1

65. Nucleoside triphosphate pyrophosphorylase (dgtp), EC 3.6.1.19
   DGTP + H2O => DGMP + H+ + Diphosphate  (cytosol)
   Genes: WP_048738295.1 or WP_048738421.1

66. Nucleoside triphosphate tripolyhydrolase, EC 3.1.5.1
   DGTP + H2O => Deoxyguanosine + Inorganic triphosphate  (cytosol)
   Genes: WP_048736674.1

67. Ribonucleoside-diphosphate reductase (UDP), EC 1.17.4.1
   Reduced thioredoxin + UDP => DUDP + H2O + Oxidized thioredoxin  (cytosol)
   Genes: WP_048737298.1

68. Ribonucleoside triphosphate reductase  ATP, EC 1.17.4.2
   ATP + Reduced thioredoxin => DATP + H2O + Oxidized thioredoxin  (cytosol)
   Genes: WP_048737249.1

69. Ribonucleoside triphosphate reductase  GTP, EC 1.17.4.2
   GTP + Reduced thioredoxin => DGTP + H2O + Oxidized thioredoxin  (cytosol)
   Genes: WP_048737249.1

Genes: WP_048738571.1, WP_048738638.1, WP_048738768.1, WP_048738063.1, WP_048737615.1, WP_048739114.1, WP_048737832.1, WP_048737455.1, WP_048737041.1, WP_048738022.1, WP_048738524.1, WP_048738109.1, WP_048738421.1, WP_048738062.1, WP_048737626.1, WP_048737701.1, WP_048736612.1, WP_082149998.1, WP_048738511.1, WP_048738295.1, WP_048736506.1, WP_048738260.1, WP_048736674.1, WP_048739020.1, WP_048737298.1, WP_048736495.1, WP_082149951.1, WP_048737249.1, WP_048736466.1, WP_048737410.1, WP_048738170.1, WP_082150119.1, WP_048738033.1, WP_048738563.1